L_lactis_NZ9000 (DriesClose/Validation-PaRMMoSaHN): menaquinol-12 biosynthesis
Organism: an organism or community that the file does not name
3 reactions and 1 gene.

1. rxn04674, EC 2.1.1.163
   S-Adenosyl-L-methionine + Demethylphylloquinone → H+ + S-Adenosyl-homocysteine + Vitamin K1  (cytosol)
   Genes: KDHFCO_03975

2. S-adenosylmethione:2-demthylmenaquinole methyltransferase (menaquinone 8), EC 2.1.1.163
   S-Adenosyl-L-methionine + 2-Demethylmenaquinol 8 → H+ + S-Adenosyl-homocysteine + Menaquinol 8  (cytosol)
   Genes: KDHFCO_03975

3. RXN-9220, EC 2.1.1.163
   S-Adenosyl-L-methionine + 2-[(2E,6E,10E,14E,18E)-3,7,11,15,19,23-hexamethyltetracosa-2,6,10,14,18,22-hexaen-1-yl]naphthalene-1,4-diol → H+ + S-Adenosyl-homocysteine + Menaquinol6  (cytosol)
   Genes: KDHFCO_03975